# Butanoate metabolism - Mycobacterium sp. VKM Ac-1817D
KEGG pathway myv00650
Organism: Mycobacterium sp. VKM Ac-1817D (Prokaryotes > Bacteria > Actinomycetota > Mycobacterium)
The steps and any description are KEGG's general ones. This genome's genes are matched to them by orthology.
Class: Metabolism > Carbohydrate metabolism

GABA (gamma-Aminobutyrate) shunt (module M00027, complete in this genome)
(1) L-Glutamate => 4-Aminobutanoate. L-Glutamate <=> 4-Aminobutanoate + CO2 (R00261, EC 4.1.1.15). Catalysed by glutamate decarboxylase: G155_08010.
(2) 4-Aminobutanoate <=> Succinate semialdehyde. 4-Aminobutanoate + 2-Oxoglutarate <=> Succinate semialdehyde + L-Glutamate (R01648, EC 2.6.1.19). Catalysed by 4-aminobutyrate aminotransferase / (S)-3-amino-2-methylpropionate transaminase / 5-aminovalerate transaminase: G155_07940, G155_02880, G155_13470.
(3) Succinate semialdehyde => Succinate. Succinate semialdehyde + NAD+ + H2O <=> Succinate + NADH + H+ (R00713, EC 1.2.1.16). Catalysed by succinate-semialdehyde dehydrogenase / glutarate-semialdehyde dehydrogenase: G155_07890, G155_02885, G155_28895, G155_24585, G155_04855, G155_28180. Alternatively: Succinate semialdehyde + NADP+ + H2O <=> Succinate + NADPH + H+ (R00714, EC 1.2.1.16, 1.2.1.79). Catalysed by succinate-semialdehyde dehydrogenase / glutarate-semialdehyde dehydrogenase: G155_07890, G155_02885, G155_28895, G155_24585, G155_04855, G155_28180.

Ketone body biosynthesis, acetyl-CoA => acetoacetate/3-hydroxybutyrate/acetone (module M00088, partly present)
(1) Acetyl-CoA <=> Acetoacetyl-CoA. 2 Acetyl-CoA <=> CoA + Acetoacetyl-CoA (R00238, EC 2.3.1.16, 2.3.1.9). Catalysed by acetyl-CoA C-acetyltransferase: G155_22965, G155_10630, G155_16405, G155_05690, G155_06395, G155_01955, G155_04795, G155_21215, G155_01490, G155_24470, G155_26180, G155_26270.
(2) Acetoacetyl-CoA + Acetyl-CoA => (S)-3-Hydroxy-3-methylglutaryl-CoA. Reaction R01978. No gene is listed for this step.
(3) (S)-3-Hydroxy-3-methylglutaryl-CoA => Acetoacetate + Acetyl-CoA. (S)-3-Hydroxy-3-methylglutaryl-CoA <=> Acetyl-CoA + Acetoacetate (R01360, EC 4.1.3.4). Catalysed by hydroxymethylglutaryl-CoA lyase: G155_10120.
(4) Acetoacetate <=> (R)-3-Hydroxybutanoate. (R)-3-Hydroxybutanoate + NAD+ <=> Acetoacetate + NADH + H+ (R01361, EC 1.1.1.30). Catalysed by 3-hydroxybutyrate dehydrogenase: G155_26375, G155_01885.
(5) From the product of step 3: Acetoacetate => Acetone. Reaction R01366. No gene is listed for this step.

Further reactions
Acetoacetate => Acetoacetyl-CoA. ATP + Acetoacetate + CoA <=> AMP + Diphosphate + Acetoacetyl-CoA (R01357, EC 6.2.1.16). Catalysed by acetoacetyl-CoA synthetase: G155_26370.
Propan-2-ol <=> Acetone. Propan-2-ol + NAD+ <=> Acetone + NADH + H+ (R10703, EC 1.1.1.-). Catalysed by alcohol dehydrogenase: G155_01785.
Succinate <=> Fumarate. Quinone + Succinate <=> Hydroquinone + Fumarate (R02164, EC 1.3.5.1). Catalysed by succinate dehydrogenase flavoprotein subunit: sdhA (G155_01640), G155_08785; succinate dehydrogenase iron-sulfur subunit: G155_01635, G155_08780; succinate dehydrogenase cytochrome b subunit: G155_08795; succinate dehydrogenase membrane anchor subunit: G155_08790.
Pyruvate => (S)-2-Acetolactate. (S)-2-Acetolactate + CO2 <=> 2 Pyruvate (R00226, EC 2.2.1.6). Catalysed by acetolactate synthase I/II/III large subunit: G155_11400, G155_07440, G155_18705, G155_18935; acetolactate synthase I/III small subunit: G155_11405.
(R)-Acetoin <=> (R,R)-Butane-2,3-diol. (R,R)-Butane-2,3-diol + NAD+ <=> (R)-Acetoin + NADH + H+ (R02946, EC 1.1.1.4). Catalysed by (R,R)-butanediol dehydrogenase / meso-butanediol dehydrogenase / diacetyl reductase: G155_21765, G155_23470.
Diacetyl => (R)-Acetoin. (R)-Acetoin + NAD+ <=> Diacetyl + NADH + H+ (R02855, EC 1.1.1.303). Catalysed by (R,R)-butanediol dehydrogenase / meso-butanediol dehydrogenase / diacetyl reductase: G155_21765, G155_23470.
Diacetyl => (S)-Acetoin. Diacetyl + NADH + H+ <=> (S)-Acetoin + NAD+ (R09078, EC 1.1.1.304). Catalysed by meso-butanediol dehydrogenase / (S,S)-butanediol dehydrogenase / diacetyl reductase: G155_18820.
(S)-Acetoin <=> (S,S)-Butane-2,3-diol. (S,S)-Butane-2,3-diol + NAD+ <=> (S)-Acetoin + NADH + H+ (R03707, EC 1.1.1.76). Catalysed by meso-butanediol dehydrogenase / (S,S)-butanediol dehydrogenase / diacetyl reductase: G155_18820.
Pyruvate => Acetyl-CoA. 2 Reduced ferredoxin + Acetyl-CoA + CO2 + 2 H+ <=> 2 Oxidized ferredoxin + Pyruvate + CoA (R01196, EC 1.2.7.11). Catalysed by 2-oxoglutarate/2-oxoacid ferredoxin oxidoreductase subunit alpha: G155_19675; 2-oxoglutarate/2-oxoacid ferredoxin oxidoreductase subunit beta: G155_19670.
Butanal => Butanoyl-CoA. Butanal + CoA + NAD+ <=> Butanoyl-CoA + NADH + H+ (R01172, EC 1.2.1.10). Catalysed by acetaldehyde dehydrogenase / alcohol dehydrogenase: G155_01155; acetaldehyde dehydrogenase: G155_04635, G155_08460.
Crotonoyl-CoA <=> (S)-3-Hydroxybutanoyl-CoA. (S)-3-Hydroxybutanoyl-CoA <=> Crotonoyl-CoA + H2O (R03026, EC 4.2.1.17). Catalysed by enoyl-CoA hydratase: G155_22985, G155_20175, G155_14235, G155_11180; 3-hydroxyacyl-CoA dehydrogenase / enoyl-CoA hydratase / 3-hydroxybutyryl-CoA epimerase: G155_05695.
(S)-3-Hydroxybutanoyl-CoA <=> Acetoacetyl-CoA. (S)-3-Hydroxybutanoyl-CoA + NAD+ <=> Acetoacetyl-CoA + NADH + H+ (R01975, EC 1.1.1.35). Catalysed by 3-hydroxyacyl-CoA dehydrogenase: G155_00535; 3-hydroxyacyl-CoA dehydrogenase / enoyl-CoA hydratase / 3-hydroxybutyryl-CoA epimerase: G155_05695.
(S)-3-Hydroxybutanoyl-CoA <=> Acetoacetyl-CoA. (S)-3-Hydroxybutanoyl-CoA + NADP+ <=> Acetoacetyl-CoA + NADPH + H+ (R01976, EC 1.1.1.157). Catalysed by 3-hydroxybutyryl-CoA dehydrogenase: G155_25845.
(S)-3-Hydroxybutanoyl-CoA <=> (R)-3-Hydroxybutanoyl-CoA (R03276, EC 5.1.2.3). Catalysed by 3-hydroxyacyl-CoA dehydrogenase / enoyl-CoA hydratase / 3-hydroxybutyryl-CoA epimerase: G155_05695.
meso-2,3-Butanediol <=> (S)-Acetoin. meso-2,3-Butanediol + NAD+ <=> (S)-Acetoin + NADH + H+ (R10504, EC 1.1.1.-). Catalysed by (R,R)-butanediol dehydrogenase / meso-butanediol dehydrogenase / diacetyl reductase: G155_21765, G155_23470.
meso-2,3-Butanediol <=> (R)-Acetoin. meso-2,3-Butanediol + NAD+ <=> (R)-Acetoin + NADH + H+ (R10505, EC 1.1.1.-). Catalysed by meso-butanediol dehydrogenase / (S,S)-butanediol dehydrogenase / diacetyl reductase: G155_18820.

Modules complete in this genome
GABA (gamma-Aminobutyrate) shunt (M00027)
